One subsystem of HepG2model (SysBioChalmers/EnzymeConstrained_humanModels), a genome-scale metabolic model of Homo sapiens: 11 reactions and 7 genes.

1. HMR_4064, EC 3.1.3.74
   H2O + pyridoxal-phosphate => Pi + pyridoxal  (cytosol)
   Genes: SH3BP1 or PHOSPHO2 or KLHL23 or PDXP

2. HMR_4065, EC 2.7.1.35
   ATP + pyridoxal => ADP + pyridoxal-phosphate  (cytosol)
   Genes: PDXK

3. HMR_4071, EC 1.1.3.12, 1.4.3.5
   H2O2 + pyridoxal <=> O2 + pyridoxine  (cytosol)
   Genes: PNPO

4. HMR_4066, EC 2.7.1.35
   ATP + pyridoxine => ADP + pyridoxine-phosphate  (cytosol)
   Genes: PDXK

5. HMR_4067, EC 1.4.3.5
   O2 + pyridoxine-phosphate => H2O2 + pyridoxal-phosphate  (cytosol)
   Genes: PNPO

6. HMR_8725, EC 3.1.3.74
   H2O + pyridoxine-phosphate => Pi + pyridoxine  (cytosol)
   Genes: PHOSPHO2 or PDXP

7. HMR_8102, EC 1.2.3.1
   H2O + O2 + pyridoxal => 4-pyridoxate + H2O2  (cytosol)
   Genes: AOX1

8. HMR_4068, EC 2.7.1.35
   ATP + pyridoxamine => ADP + pyridoxamine-phosphate  (cytosol)
   Genes: PDXK

9. HMR_4069, EC 1.4.3.5
   H2O + O2 + pyridoxamine-phosphate => H2O2 + NH3 + pyridoxal-phosphate  (cytosol)
   Genes: PNPO

10. HMR_8724, EC 3.1.3.74
   H2O + pyridoxamine-phosphate => Pi + pyridoxamine  (cytosol)
   Genes: PHOSPHO2 or PDXP

11. HMR_4070, EC 1.4.3.5
   H2O + O2 + pyridoxamine => H2O2 + NH3 + pyridoxal  (cytosol)
   Genes: PNPO

Genes: SH3BP1, PHOSPHO2, KLHL23, PDXP, PDXK, PNPO, AOX1

Subsystem: Vitamin B6 metabolism